AGORA2 Staphylococcus aureus subsp aureus HO 5096 0412: Fatty acid oxidation
Organism: Staphylococcus aureus subsp aureus HO 5096 0412
9 reactions and 8 genes.

1. acetyl-CoA C-acyltransferase (butanoyl-CoA) (r) (ACACT2r), EC 2.3.1.16
   Acetyl-CoA + Butanoyl-CoA ⇌ 3-Oxohexanoyl-CoA + Coenzyme A  (cytosol)
   Genes: (SAEMRSA15_RS02760 or SAEMRSA15_RS01655 or SAEMRSA15_RS01005) or (SAEMRSA15_RS02760 or SAEMRSA15_RS01655)

2. acetyl-CoA C-acyltransferase (hexanoyl-CoA) (r) (ACACT3r), EC 2.3.1.16
   Acetyl-CoA + Hexanoyl-CoA (n-C6:0CoA) ⇌ 3-Oxooctanoyl-CoA + Coenzyme A  (cytosol)
   Genes: SAEMRSA15_RS02760 or SAEMRSA15_RS01655 or SAEMRSA15_RS01005

3. acetyl-CoA C-acyltransferase (octanoyl-CoA) (r) (ACACT4r), EC 2.3.1.16
   Acetyl-CoA + Octanoyl-CoA (n-C8:0CoA) ⇌ 3-Oxodecanoyl-CoA + Coenzyme A  (cytosol)
   Genes: SAEMRSA15_RS01005 or SAEMRSA15_RS02760 or SAEMRSA15_RS01655

4. acetyl-CoA C-acyltransferase (decanoyl-CoA) (r) (ACACT5r), EC 2.3.1.16
   Acetyl-CoA + Decanoyl-CoA (n-C10:0CoA) ⇌ 3-Oxododecanoyl-CoA + Coenzyme A  (cytosol)
   Genes: SAEMRSA15_RS01655 or SAEMRSA15_RS02760 or SAEMRSA15_RS01005

5. acetyl-CoA C-acyltransferase (dodecanoyl-CoA) (r) (ACACT6r), EC 2.3.1.16
   Acetyl-CoA + Dodecanoyl-CoA (n-C12:0CoA) ⇌ 3-Oxotetradecanoyl-CoA + Coenzyme A  (cytosol)
   Genes: SAEMRSA15_RS02760 or SAEMRSA15_RS01655 or SAEMRSA15_RS01005

6. acetyl-CoA C-acyltransferase (tetradecanoyl-CoA) (r) (ACACT7r), EC 2.3.1.16
   Acetyl-CoA + Tetradecanoyl-CoA (n-C14:0CoA) ⇌ 3-oxopalmitoyl-CoA(4-) + Coenzyme A  (cytosol)
   Genes: SAEMRSA15_RS01005 or SAEMRSA15_RS01655 or SAEMRSA15_RS02760

7. Acetyl Coenzyme A Carboxylase (ACCOAC), EC 6.4.1.2
   Acetyl-CoA + ATP + Bicarbonate → ADP + proton + Malonyl-CoA + hydrogenphosphate  (cytosol)
   Genes: SAEMRSA15_RS08245 or SAEMRSA15_RS08250

8. Malonyl Coenzyme A-Acp Transacylase (MCOATA), EC 2.3.1.85
   acyl carrier protein + Malonyl-CoA ⇌ Coenzyme A + Malonyl-[acyl-carrier protein]  (cytosol)
   Genes: SAEMRSA15_RS05715

9. Acetyl Coenzyme A Acp Transacylase (ACOATA), EC 2.3.1.38
   acyl carrier protein + Acetyl-CoA ⇌ Acetyl-ACP + Coenzyme A  (cytosol)
   Genes: SAEMRSA15_RS04405 and SAEMRSA15_RS04400

Genes: SAEMRSA15_RS02760, SAEMRSA15_RS01655, SAEMRSA15_RS01005, SAEMRSA15_RS08245, SAEMRSA15_RS08250, SAEMRSA15_RS04405, SAEMRSA15_RS04400, SAEMRSA15_RS05715